Cardiolipin Biosynthesis CL(18:1(9Z)/18:1(11Z)/18:1(11Z)/18:3(6Z,9Z,12Z)) (SMP0084814, PW085832)

Organism: Caenorhabditis elegans
Category: Metabolic

Description:
Cardiolipin (CL) is an important component of the inner mitochondrial membrane where it constitutes about 20% of the total lipid composition. It is essential for the optimal function of numerous enzymes that are involved in mitochondrial energy metabolism (Wikipedia). Cardiolipin biosynthesis occurs mainly in the mitochondria, but there also exists an alternative synthesis route for CDP-diacylglycerol that takes place in the endoplasmic reticulum. This second route may supplement this pathway. All membrane-localized enzymes are coloured dark green in the image. First, dihydroxyacetone phosphate (or glycerone phosphate) from glycolysis is used by the cytosolic enzyme glycerol-3-phosphate dehydrogenase [NAD(+)] to synthesize sn-glycerol 3-phosphate. Second, the mitochondrial outer membrane enzyme glycerol-3-phosphate acyltransferase esterifies an acyl-group to the sn-1 position of sn-glycerol 3-phosphate to form 1-acyl-sn-glycerol 3-phosphate (lysophosphatidic acid or LPA). Third, the enzyme 1-acyl-sn-glycerol-3-phosphate acyltransferase converts LPA into phosphatidic acid (PA or 1,2-diacyl-sn-glycerol 3-phosphate) by esterifying an acyl-group to the sn-2 position of the glycerol backbone. PA is then transferred to the inner mitochondrial membrane to continue cardiolipin synthesis. Fourth, magnesium-dependent phosphatidate cytidylyltransferase catalyzes the conversion of PA into CDP-diacylglycerol. Fifth, CDP-diacylglycerol--glycerol-3-phosphate 3-phosphatidyltransferase synthesizes phosphatidylglycerophosphate (PGP). Sixth, phosphatidylglycerophosphatase and protein-tyrosine phosphatase dephosphorylates PGP to form phosphatidylglycerol (PG). Last, cardiolipin synthase catalyzes the synthesis of cardiolipin by transferring a phosphatidyl group from a second CDP-diacylglycerol to PG.

Proteins:
Probable glycerol-3-phosphate dehydrogenase 2 (gpdh-2, P34517); Probable cardiolipin synthase (CMP-forming) (crls-1, O01916); Uncharacterized protein (F13D11.3, Q19388); CDP-diacylglycerol--glycerol-3-phosphate 3-phosphatidyltransferase (pgs-1, Q9BL79); Phosphatidate cytidylyltransferase (cdgs-1, P53439); Putative 1-acyl-sn-glycerol-3-phosphate acyltransferase acl-1 (acl-1, Q93841); Probable glycerol-3-phosphate acyltransferase, mitochondrial (acl-6, Q22949)

Metabolites:
CDP-DG(18:1(11Z)/18:3(6Z,9Z,12Z)); CDP-DG(18:1(9Z)/18:1(11Z)); CL(18:1(9Z)/18:1(11Z)/18:1(11Z)/18:3(6Z,9Z,12Z)); Coenzyme A; Cytidine monophosphate; Cytidine triphosphate; Dihydroxyacetone phosphate; Glycerol 3-phosphate; Hydrogen Ion; LPA(18:1(9Z)/0:0); NAD; NADH; Oleoyl-CoA; PA(18:1(9Z)/18:1(11Z)); PG(18:1(9Z)/18:1(11Z)); PGP(18:1(9Z)/18:1(11Z)); Phosphate; Pyrophosphate; Water; cis-Vaccenoyl-CoA

Reactions:
1. NADH + Dihydroxyacetone phosphate + Hydrogen Ion => NAD + Glycerol 3-phosphate; catalyst: Glycerol-3-phosphate dehydrogenase [NAD(+)], cytoplasmic (gpdh-2)
2. Oleoyl-CoA + Glycerol 3-phosphate => Coenzyme A + LPA(18:1(9Z)/0:0); catalyst: Probable glycerol-3-phosphate acyltransferase, mitochondrial (acl-6)
3. LPA(18:1(9Z)/0:0) + cis-Vaccenoyl-CoA => Coenzyme A + PA(18:1(9Z)/18:1(11Z)); catalyst: Putative 1-acyl-sn-glycerol-3-phosphate acyltransferase acl-1 (acl-1)
4. Transport: PA(18:1(9Z)/18:1(11Z)) [Mitochondrial Outer Membrane] => PA(18:1(9Z)/18:1(11Z)) [Mitochondrial Inner Membrane]
5. Cytidine triphosphate + PA(18:1(9Z)/18:1(11Z)) => CDP-DG(18:1(9Z)/18:1(11Z)) + Pyrophosphate; catalyst: Phosphatidate cytidylyltransferase (cdgs-1); EC 2.7.7.41
6. CDP-DG(18:1(9Z)/18:1(11Z)) + Glycerol 3-phosphate => Cytidine monophosphate + PGP(18:1(9Z)/18:1(11Z)); catalyst: CDP-diacylglycerol--glycerol-3-phosphate 3-phosphatidyltransferase (pgs-1); EC 2.7.8.5
7. Water + PGP(18:1(9Z)/18:1(11Z)) => PG(18:1(9Z)/18:1(11Z)) + Phosphate; catalyst: Uncharacterized protein (F13D11.3)
8. PG(18:1(9Z)/18:1(11Z)) + CDP-DG(18:1(11Z)/18:3(6Z,9Z,12Z)) => Cytidine monophosphate + CL(18:1(9Z)/18:1(11Z)/18:1(11Z)/18:3(6Z,9Z,12Z)); catalyst: Probable cardiolipin synthase (CMP-forming) (crls-1)

Linked pathways:
Glycolysis via Dihydroxyacetone phosphate